Pathway: Sphingolipid metabolism - Mycobacterium canettii CIPT 140070008
KEGG pathway mcv00600
Organism: Mycobacterium canettii CIPT 140070008 (Prokaryotes > Bacteria > Actinomycetota > Mycobacterium)
Derived from the reference map by orthology, which does not show that the pathway is active here.
Class: Metabolism > Lipid metabolism

Reactions:
- N-Acylsphingosine => Sphingosine. N-Acylsphingosine + H2O <=> Fatty acid + Sphingosine (R01494, EC 3.5.1.23). Catalysed by neutral ceramidase: BN43_20097.
- Dihydroceramide => Sphinganine. Dihydroceramide + H2O <=> Fatty acid + Sphinganine (R06518, EC 3.5.1.23). Catalysed by neutral ceramidase: BN43_20097.
- Phytoceramide => Phytosphingosine. Phytoceramide + H2O <=> Fatty acid + Phytosphingosine (R06528, EC 3.5.1.23). Catalysed by neutral ceramidase: BN43_20097.
- Sphingomyelin => N-Acylsphingosine. Sphingomyelin + H2O <=> N-Acylsphingosine + Choline phosphate (R02541, EC 3.1.4.12). Catalysed by sphingomyelin phosphodiesterase: BN43_20345.
